Cardiolipin Biosynthesis CL(10:0/10:0/22:0/22:0) (SMP0597186)

Organism: Rattus norvegicus
Category: Metabolite Pathway / Metabolic
Propagated by homology from SMP0175566

Summary
Cardiolipin (CL) is an important component of the inner mitochondrial membrane where it constitutes about 20% of the total lipid composition. It is essential for the optimal function of numerous enzymes that are involved in mitochondrial energy metabolism (Wikipedia). Cardiolipin biosynthesis occurs mainly in the mitochondria, but there also exists an alternative synthesis route for CDP-diacylglycerol that takes place in the endoplasmic reticulum. This second route may supplement this pathway. All membrane-localized enzymes are coloured dark green in the image. First, dihydroxyacetone phosphate (or glycerone phosphate) from glycolysis is used by the cytosolic enzyme glycerol-3-phosphate dehydrogenase [NAD(+)] to synthesize sn-glycerol 3-phosphate. Second, the mitochondrial outer membrane enzyme glycerol-3-phosphate acyltransferase esterifies an acyl-group to the sn-1 position of sn-glycerol 3-phosphate to form 1-acyl-sn-glycerol 3-phosphate (lysophosphatidic acid or LPA). Third, the enzyme 1-acyl-sn-glycerol-3-phosphate acyltransferase converts LPA into phosphatidic acid (PA or 1,2-diacyl-sn-glycerol 3-phosphate) by esterifying an acyl-group to the sn-2 position of the glycerol backbone. PA is then transferred to the inner mitochondrial membrane to continue cardiolipin synthesis. Fourth, magnesium-dependent phosphatidate cytidylyltransferase catalyzes the conversion of PA into CDP-diacylglycerol. Fifth, CDP-diacylglycerol--glycerol-3-phosphate 3-phosphatidyltransferase synthesizes phosphatidylglycerophosphate (PGP). Sixth, phosphatidylglycerophosphatase and protein-tyrosine phosphatase dephosphorylates PGP to form phosphatidylglycerol (PG). Last, cardiolipin synthase catalyzes the synthesis of cardiolipin by transferring a phosphatidyl group from a second CDP-diacylglycerol to PG. It requires a divalent metal cation cofactor.

References
PMID 15057822, PMID 22673903, PMID 15489334, PMID 15632090